1196162.3 (emmamglass/PATHGENN): Folate biosynthesis
Organism: Listeria monocytogenes serotype 4b str. 10-0809
14 reactions and 13 genes.
The model file names no subsystems; reactions are grouped by the subsystem or pathway that their identifiers have in BiGG, VMH, KEGG or MetaCyc, so a group may be only a fragment of its pathway.
Gene identifiers with a prefix, such as lmf:LMOf2365_1068, appear to be sequence matches in KEGG and can belong to other species.

1. Molybdenum Cofactor Biosynthesis Protein 1 (rxn24829_c), EC 4.1.99.18
   H2O + GTP => 8-amino-2,12,12-trihydroxy-4,4a,5a,6,9,10,11,11a,12,12a-decahydro-[1,3,2]dioxaphosphinino[4',5':5,6]pyrano[3,2-g]pteridine 2-oxide + PPi + H+  (cytosol)
   Genes: lmf:LMOf2365_1068

2. Gtp 8,9-Hydrolase (rxn00302_c), EC 3.5.4.16
   H2O + GTP => Formamidopyrimidine nucleoside triphosphate + H+  (cytosol)
   Genes: lmf:LMOf2365_1962 or fmo:C4N19_01830

3. Formamidopyrimidine Nucleoside Triphosphate Amidohydrolase (rxn03419_c), EC 3.5.4.16
   H2O + Formamidopyrimidine nucleoside triphosphate <=> 2,5-Diaminopyrimidine nucleoside triphosphate + Formate + H+  (cytosol)
   Genes: lmf:LMOf2365_1962 or fmo:C4N19_01830

4. 2,5-Diaminopyrimidine Nucleoside Triphosphate Mutase (rxn03421_c), EC 3.5.4.16
   2,5-Diaminopyrimidine nucleoside triphosphate <=> 2,5-Diamino-6-(5'-triphosphoryl-3',4'-trihydroxy-2'-oxopentyl)- amino-4-oxopyrimidine  (cytosol)
   Genes: lmf:LMOf2365_1962 or fmo:C4N19_01830

5. 2-Amino-4-Hydroxy-6-(Erythro-1,2,3-Trihydroxypropyl) Dihydropteridine Triphosphate Hydrolase (rxn03174_c), EC 3.5.4.16
   2,5-Diamino-6-(5'-triphosphoryl-3',4'-trihydroxy-2'-oxopentyl)- amino-4-oxopyrimidine => H2O + 7,8-Dihydroneopterin 3'-triphosphate  (cytosol)
   Genes: lmf:LMOf2365_1962 or fmo:C4N19_01830

6. Dihydroneopterin triphosphate pyrophosphatase (rxn03173_c), EC 3.6.1.-, 3.6.1.67
   7,8-Dihydroneopterin 3'-triphosphate + H2O => Dihydroneopterin phosphate + PPi + H+  (cytosol)
   Genes: nit:NAL212_2038 or lmf:LMOf2365_2679

7. 2-Amino-4-Hydroxy-6-(Erythro-1,2,3-Trihydroxypropyl) Dihydropteridine Triphosphate Phosphohydrolase (Alkaline Optimum) (rxn03167_c), EC 3.1.3.1
   3 H2O + 7,8-Dihydroneopterin 3'-triphosphate => 3 Phosphate + 2 H+ + Dihydroneopterin  (cytosol)
   Genes: llm:llmg_1854

8. Dihydroneopterin Aldolase (rxn30368_c), EC 4.1.2.25
   Dihydroneopterin <=> Glycolaldehyde + 6-hydroxymethyl dihydropterin  (cytosol)
   Genes: lmf:LMOf2365_0237

9. 2-Amino-4-hydroxy-6-hydroxymethyl-7,8-dihydropteridine:4- (rxn30369_c), EC 2.5.1.15
   6-hydroxymethyl dihydropterin + ABEE <=> H2O + Dihydropteroate  (cytosol)
   Genes: lmf:LMOf2365_0236 or lmoj:LM220_22815

10. 7,8-dihydrofolate synthetase (rxn19488_c), EC 6.3.2.12, 6.3.2.17
   Dihydropteroate + ATP + L-Glutamate => Dihydrofolate + ADP + Phosphate + H+  (cytosol)
   Genes: lmf:LMOf2365_1572

11. 2-amino-4-hydroxy-6-hydroxymethyldihydropteridine diphosphokinase (rxn30396_c), EC 2.7.6.3
   ATP + 6-hydroxymethyl dihydropterin <=> AMP + 2 H+ + 2-Amino-4-hydroxy-6-hydroxymethyl-7-8-dihydropteridinediphosphate  (cytosol)
   Genes: lmf:LMOf2365_0238

12. (2-amino-4-hydroxy-7,8-dihydropteridin-6-yl)methyl-diphosphate:4-aminobenzoate 2-amino-4-hydroxydihydropteridine-6-methenyltransferase (rxn30380_c), EC 2.5.1.15
   ABEE + 2-Amino-4-hydroxy-6-hydroxymethyl-7-8-dihydropteridinediphosphate => PPi + Dihydropteroate  (cytosol)
   Genes: lmf:LMOf2365_0236 or lmoj:LM220_22815

13. Aminodeoxychorismate Synthase (rxn20499_c), EC 2.6.1.85
   L-Glutamine + Chorismate <=> ADC + L-Glutamate  (cytosol)
   Genes: lmf:LMOf2365_2737 or hco:LOKO_02855

14. Aminodeoxychorismate Lyase (rxn19071_c), EC 4.1.3.38
   ADC => Pyruvate + H+ + ABEE  (cytosol)
   Genes: lmf:LMOf2365_2737